Cysteine and methionine metabolism in Dichelobacter nodosus (strain VCS1703A)
Subsystem of Path2Models BMID000000140863, a genome-scale metabolic model of Dichelobacter nodosus (strain VCS1703A). It holds 10 reactions and 11 genes.
The model assigns no subsystems; reactions are grouped by the KEGG pathway of their KEGG reaction, so a group may be only a fragment of its pathway. Arrows are two-way because the pipeline did not curate directions.

1. ATP:L-aspartate 4-phosphotransferase, EC 2.7.2.4
   ATP + L-aspartate(1-) <-> 4-phosphonato-L-aspartic acid(2-) + ADP  (intracellular)
   Genes: DNO_RS01380 or MetaCyc_GHHS_285_MONOMER

2. L-Aspartate-4-semialdehyde:NADP+ oxidoreductase (phosphorylating), EC 1.2.1.11
   H(+) + 4-phosphonato-L-aspartic acid(2-) + NADPH <-> L-aspartate 4-semialdehyde + NADP(+) + phosphate  (intracellular)
   Genes: asd or MetaCyc_GHHS_1050_MONOMER

3. L-homoserine:NADP+ oxidoreductase, EC 1.1.1.3
   H(+) + L-aspartate 4-semialdehyde + NADPH <-> L-homoserine zwitterion + NADP(+)  (intracellular)

4. Methylthioadenosine methylthioribohydrolase, EC 3.2.2.16, 3.2.2.9
   adenine + 5-S-methyl-5-thio-alpha-D-ribofuranose <-> 5'-S-methyl-5'-thioadenosine + H2O  (intracellular)
   Genes: DNO_RS03040

5. L-Serine hydro-lyase, EC 4.3.1.17
   2-aminoacrylic acid + H2O <-> L-serine  (intracellular)
   Genes: DNO_RS03020

6. ATP:L-methionine S-adenosyltransferase, EC 2.5.1.6
   H2O + ATP + L-methionine zwitterion <-> diphosphate(3-) + S-adenosyl-L-methionine + phosphate  (intracellular)
   Genes: metK or MetaCyc_GHHS_968_MONOMER

7. S-(5-deoxy-D-ribos-5-yl)-L-homocysteine homocysteine-lyase [(4S)-4,5-dihydroxypentan-2,3-dione-forming], EC 4.4.1.21
   homocysteine zwitterion + (S)-4,5-dihydroxypentane-2,3-dione <-> S-(5-deoxy-D-ribos-5-yl)-L-homocysteine zwitterion  (intracellular)
   Genes: DNO_RS01915 or MetaCyc_GHHS_395_MONOMER

8. S-Adenosyl-L-homocysteine homocysteinylribohydrolase, EC 3.2.2.9
   adenine + S-(5-deoxy-D-ribos-5-yl)-L-homocysteine zwitterion <-> S-adenosyl-L-homocysteine + H2O  (intracellular)
   Genes: DNO_RS03040 or MetaCyc_GHHS_624_MONOMER

9. 5-Methyltetrahydropteroyltri-L-glutamate:L-homocysteine S-methyltransferase, EC 2.1.1.14
   homocysteine zwitterion + 5-methyltetrahydropteroyltri-L-glutamate(4-) <-> tetrahydropteroyltri-L-glutamate(4-) + L-methionine zwitterion  (intracellular)

10. 5-Methyltetrahydrofolate:L-homocysteine S-methyltransferase, EC 2.1.1.13, 2.1.1.14
   L-methionine zwitterion + (6S)-5,6,7,8-tetrahydrofolate <-> homocysteine zwitterion + 5-methyltetrahydrofolate(2-)  (intracellular)